Amino sugar and nucleotide sugar metabolism in Delftia acidovorans (strain DSM 14801 / SPH-1)
Subsystem of Path2Models BMID000000141822, a genome-scale metabolic model of Delftia acidovorans (strain DSM 14801 / SPH-1). It holds 24 reactions and 28 genes.
The model assigns no subsystems; reactions are grouped by the KEGG pathway of their KEGG reaction, so a group may be only a fragment of its pathway. Arrows are two-way because the pipeline did not curate directions.

1. D-mannose 6-phosphate 1,6-phosphomutase (MNXR4351_i), EC 5.4.2.8
   alpha-D-mannose 1-phosphate(2-) ⇌ D-mannopyranose 6-phosphate(2-)  (intracellular)
   Genes: DACI_RS19870 or MetaCyc_GHK3_4011_MONOMER

2. D-mannose-6-phosphate aldose-ketose-isomerase (MNXR35641_i), EC 5.3.1.8
   beta-D-fructofuranose 6-phosphate(2-) ⇌ D-mannopyranose 6-phosphate(2-)  (intracellular)

3. UDP-glucose 4-epimerase (MNXR55998_i), EC 5.1.3.2
   UDP-D-glucose(2-) ⇌ UDP-alpha-D-galactose  (intracellular)
   Genes: galE or MetaCyc_GHK3_5631_MONOMER

4. UDP-glucose:alpha-D-galactose-1-phosphate uridylyltransferase (MNXR56013_i), EC 2.7.7.12
   alpha-D-galactose 1-phosphate(2-) + UDP-D-glucose(2-) ⇌ alpha-D-glucose 1-phosphate(2-) + UDP-alpha-D-galactose  (intracellular)

5. UTP:alpha-D-glucose-1-phosphate uridylyltransferase (MNXR37123_i), EC 2.7.7.9
   H(+) + diphosphate(3-) + UDP-D-glucose(2-) ⇌ H(+) + UTP (3-) + alpha-D-glucose 1-phosphate(2-)  (intracellular)
   Genes: galU or MetaCyc_GHK3_2242_MONOMER

6. alpha-D-Glucose 1-phosphate 1,6-phosphomutase (MNXR34277_i), EC 5.4.2.10, 5.4.2.2, 5.4.2.5, 5.4.2.6, 5.4.2.8
   alpha-D-glucose 6-phosphate(2-) ⇌ alpha-D-glucose 1-phosphate(2-)  (intracellular)

7. UTP:N-acetyl-alpha-D-glucosamine-1-phosphate uridylyltransferase (MNXR5200_i), EC 2.7.7.23
   H(+) + diphosphate(3-) + UDP-N-acetyl-alpha-D-glucosamine(2-) ⇌ H(+) + UTP (3-) + N-acetyl-alpha-D-glucosamine 1-phosphate(2-)  (intracellular)
   Genes: glmU or MetaCyc_GHK3_5987_MONOMER

8. Acetyl-CoA:D-glucosamine-1-phosphate N-acetyltransferase (MNXR2417_i), EC 2.3.1.157
   H(+) + CoA + N-acetyl-alpha-D-glucosamine 1-phosphate(2-) ⇌ acetyl-CoA(4-) + alpha-D-glucosamine 1-phosphate(1-)  (intracellular)
   Genes: glmU or MetaCyc_GHK3_5987_MONOMER

9. D-Glucosamine 1-phosphate 1,6-phosphomutase (MNXR4183_i), EC 5.4.2.10, 5.4.2.2
   alpha-D-glucosamine 1-phosphate(1-) ⇌ 2-ammonio-2-deoxy-D-glucopyranose 6-phosphate(1-)  (intracellular)
   Genes: glmM or MetaCyc_GHK3_4994_MONOMER

10. L-glutamine:D-fructose-6-phosphate isomerase (deaminating) (MNXR37162_i), EC 2.6.1.16
   L-glutamine zwitterion + beta-D-fructofuranose 6-phosphate(2-) ⇌ 2-ammonio-2-deoxy-D-glucopyranose 6-phosphate(1-) + L-glutamate  (intracellular)
   Genes: glmS or DACI_RS20190 or MetaCyc_GHK3_5983_MONOMER

11. D-glucosamine-6-phosphate aminohydrolase (ketol isomerizing) (MNXR37125_i), EC 3.5.99.6
   H2O + 2-ammonio-2-deoxy-D-glucopyranose 6-phosphate(1-) ⇌ NH4(+) + beta-D-fructofuranose 6-phosphate(2-)  (intracellular)
   Genes: DACI_RS20190 or glmS

12. alpha-D-Glucose 6-phosphate ketol-isomerase (MNXR35757_i), EC 5.3.1.9
   beta-D-fructofuranose 6-phosphate(2-) ⇌ alpha-D-glucose 6-phosphate(2-)  (intracellular)
   Genes: pgi or pgi or MetaCyc_GHK3_5682_MONOMER or MetaCyc_GHK3_5758_MONOMER

13. ATP:D-fructose 6-phosphotransferase (MNXR35952_i), EC 2.7.1.1, 2.7.1.4
   H(+) + ADP + beta-D-fructofuranose 6-phosphate(2-) ⇌ beta-D-fructofuranose + ATP  (intracellular)
   Genes: DACI_RS28280

14. UDP-N-acetyl-D-glucosamine 2-epimerase (MNXR55977_i), EC 3.2.1.-, 3.2.1.183, 5.1.3.14
   H2O + UDP-N-acetyl-alpha-D-glucosamine(2-) ⇌ H(+) + UDP + N-acetyl-alpha-D-mannosamine  (intracellular)
   Genes: wecB

15. UDP-N-acetyl-D-glucosamine 2-epimerase (MNXR55976_i), EC 5.1.3.14
   UDP-N-acetyl-alpha-D-glucosamine(2-) ⇌ UDP-N-acetyl-alpha-D-mannosamine  (intracellular)
   Genes: wecB or MetaCyc_GHK3_2991_MONOMER

16. Phosphoenolpyruvate:UDP-N-acetyl-D-glucosamine 1-carboxyvinyl-transferase (MNXR55980_i), EC 2.5.1.7
   UDP-N-acetyl-alpha-D-glucosamine(2-) + phosphoenolpyruvate ⇌ UDP-N-acetyl-3-O-(1-carboxylatovinyl)-alpha-D-glucosamine + phosphate  (intracellular)
   Genes: DACI_RS17490 or murA or MetaCyc_GHK3_5611_MONOMER

17. UDP-N-acetylmuramate:NADP+ oxidoreductase (MNXR56251_i), EC 1.1.1.158
   H(+) + NADH(2-) + UDP-N-acetyl-3-O-(1-carboxylatovinyl)-alpha-D-glucosamine ⇌ UDP-N-acetyl-alpha-D-muramate + NAD(+)  (intracellular)
   Genes: murB

18. CDP-4-dehydro-3,6-dideoxy-D-glucose:NAD+ 3-oxydoreductase (MNXR15326_i), EC 1.17.1.1
   H(+) + NADH(2-) + CDP-4-dehydro-6-deoxy-D-glucose(2-) ⇌ CDP-4-dehydro-3,6-dideoxy-D-glucose(2-) + H2O + NAD(+)  (intracellular)
   Genes: DACI_RS10970

19. CDP-4-dehydro-3,6-dideoxy-D-glucose:NADP+ 3-oxydoreductase (MNXR15327_i), EC 1.17.1.1
   H(+) + CDP-4-dehydro-6-deoxy-D-glucose(2-) + NADPH ⇌ CDP-4-dehydro-3,6-dideoxy-D-glucose(2-) + H2O + NADP(+)  (intracellular)
   Genes: DACI_RS10970

20. UDP-N-acetylmuramate:NADP+ oxidoreductase (MNXR55988_i), EC 1.1.1.158
   H(+) + UDP-N-acetyl-3-O-(1-carboxylatovinyl)-alpha-D-glucosamine + NADPH ⇌ NADP(+) + UDP-N-acetyl-alpha-D-muramate  (intracellular)
   Genes: murB or MetaCyc_GHK3_4847_MONOMER

21. chitobiose N-acetylglucosaminohydrolase (MNXR5635_i), EC 3.2.1.52
   N,N'-diacetylchitobiose + H2O ⇌ 2 N-acetyl-D-glucosamine  (intracellular)
   Genes: nagZ or MetaCyc_GHK3_5332_MONOMER

22. N-acetylmuramate 6-phosphate hydro-lyase (N-acetyl-D-glucosamine 6-phosphate forming) (MNXR393_i), EC 4.2.1.126
   (R)-lactate + N-acetyl-D-glucosamine 6-phosphate ⇌ N-acetyl-beta-muramate 6-phosphate + H2O  (intracellular)

23. Chitin amidohydrolase (MNXR35708_i), EC 3.5.1.41
   H2O + chitin ⇌ acetate + chitosan  (intracellular)
   Genes: MetaCyc_GHK3_2136_MONOMER

24. GTP:alpha-D-mannose-1-phosphate guanylyltransferase (MNXR3412_i), EC 2.7.7.13
   H(+) + GTP + alpha-D-mannose 1-phosphate(2-) ⇌ diphosphate(3-) + GDP-alpha-D-mannose  (intracellular)